Exchange and demand reactions in an organism or community that the file does not name
Subsystem of bin78.mdl (vicru93/Community-scale-metabolic-modelling-in-AD), a genome-scale metabolic model of an organism or community that the file does not name. It holds 54 reactions.

Boundary reactions, extracellular space, both ways: Mn2+; O2; D-Lactate; (R)-1,2-Propanediol; GMP; H+; Formate; AMP; Ca2+; CoA; H2S2O3; NH3; Pb; Na+; PPi; Fe-enterochlin; Cd2+; Acetaldehyde; Co2+; H2; Pyruvate; Enterobactin; Gly-Cys; Riboflavin; Fe2+; Folate; Citrate; Phosphate; K+; Cl-; Sulfate; Hg2+; Ornithine; H2O; Acetate; CO2; H2S; GSH; Tetrathionate; Cys-Gly; Mg; L-Arginine; Cu2+; Zn2+; fe3; Thiamin; Oxalate; S-Adenosyl-L-methionine; 2-Oxoglutarate; L-Tryptophan; Sulfite; Ala-Ala; 5-Aminolevulinate.

Boundary reactions, cytosol, leaves the system: Biomass.